Lipopolysaccharide biosynthesis - Paraburkholderia sp. 22B1P
KEGG pathway pazz00540
Organism: Paraburkholderia sp. 22B1P (Prokaryotes > Bacteria > Betaproteobacteria > Paraburkholderia)
The steps and any description are KEGG's general ones. This genome's genes are matched to them by orthology.
Only part of this genome's gene assignments is listed here.
Class: Metabolism > Glycan biosynthesis and metabolism

KDO2-lipid A biosynthesis, Raetz pathway, LpxL-LpxM type (module M00060, partly present)
(1) UDP-N-acetyl-alpha-D-glucosamine => UDP-3-O-(3-hydroxytetradecanoyl)-N-acetylglucosamine. (3R)-3-Hydroxytetradecanoyl-[acyl-carrier protein] + UDP-N-acetyl-alpha-D-glucosamine <=> Acyl-carrier protein + UDP-3-O-(3-hydroxytetradecanoyl)-N-acetylglucosamine (R04567, EC 2.3.1.129). Catalysed by UDP-N-acetylglucosamine acyltransferase: lpxA (PBP221_12790).
(2) UDP-3-O-(3-hydroxytetradecanoyl)-N-acetylglucosamine => UDP-3-O-(3-hydroxytetradecanoyl)-D-glucosamine. UDP-3-O-(3-hydroxytetradecanoyl)-N-acetylglucosamine + H2O <=> UDP-3-O-(3-hydroxytetradecanoyl)-D-glucosamine + Acetate (R04587, EC 3.5.1.108). Catalysed by UDP-3-O-[3-hydroxymyristoyl] N-acetylglucosamine deacetylase: lpxC (PBP221_28480).
(3) UDP-3-O-(3-hydroxytetradecanoyl)-D-glucosamine => UDP-2,3-bis(3-hydroxytetradecanoyl)glucosamine. UDP-3-O-(3-hydroxytetradecanoyl)-D-glucosamine + (3R)-3-Hydroxytetradecanoyl-[acyl-carrier protein] <=> UDP-2,3-bis(3-hydroxytetradecanoyl)glucosamine + Acyl-carrier protein (R04550, EC 2.3.1.191). Catalysed by UDP-3-O-[3-hydroxymyristoyl] glucosamine N-acyltransferase: lpxD (PBP221_12770).
(4) UDP-2,3-bis(3-hydroxytetradecanoyl)glucosamine => Lipid X. UDP-2,3-bis(3-hydroxytetradecanoyl)glucosamine + H2O <=> UMP + Lipid X (R04549, EC 3.6.1.54). Catalysed by UDP-2,3-diacylglucosamine hydrolase: PBP221_12100.
(5) UDP-2,3-bis(3-hydroxytetradecanoyl)glucosamine + Lipid X => Lipid A disaccharide. UDP-2,3-bis(3-hydroxytetradecanoyl)glucosamine + Lipid X <=> UDP + Lipid A disaccharide (R04606, EC 2.4.1.182). Catalysed by lipid-A-disaccharide synthase: lpxB (PBP221_12800).
(6) Lipid A disaccharide => 2,3,2'3'-Tetrakis(3-hydroxytetradecanoyl)-D-glucosaminyl-1,6-beta-D-glucosamine 1,4'-bisphosphate. ATP + Lipid A disaccharide <=> ADP + 2,3,2'3'-Tetrakis(3-hydroxytetradecanoyl)-D-glucosaminyl-1,6-beta-D-glucosamine 1,4'-bisphosphate (R04657, EC 2.7.1.130). Catalysed by tetraacyldisaccharide 4'-kinase: lpxK (PBP221_05650).
(7) 2,3,2'3'-Tetrakis(3-hydroxytetradecanoyl)-D-glucosaminyl-1,6-beta-D-glucosamine 1,4'-bisphosphate => 3-Deoxy-D-manno-octulosonyl-lipid IV(A). 2,3,2'3'-Tetrakis(3-hydroxytetradecanoyl)-D-glucosaminyl-1,6-beta-D-glucosamine 1,4'-bisphosphate + CMP-3-deoxy-D-manno-octulosonate <=> 3-Deoxy-D-manno-octulosonyl-lipid IV(A) + CMP (R04658, EC 2.4.99.12). Catalysed by 3-deoxy-D-manno-octulosonic-acid transferase: waaA (PBP221_24820).
(8) 3-Deoxy-D-manno-octulosonyl-lipid IV(A) => KDO2-lipid IVA. 3-Deoxy-D-manno-octulosonyl-lipid IV(A) + CMP-3-deoxy-D-manno-octulosonate <=> KDO2-lipid IVA + CMP (R05074, EC 2.4.99.13). Catalysed by 3-deoxy-D-manno-octulosonic-acid transferase: waaA.
(9) KDO2-lipid IVA => Lauroyl-KDO2-lipid IV(A). Dodecanoyl-[acyl-carrier protein] + KDO2-lipid IVA <=> Lauroyl-KDO2-lipid IV(A) + Acyl-carrier protein (R05146, EC 2.3.1.241). Catalysed by Kdo2-lipid IVA lauroyltransferase/acyltransferase: PBP221_00710, PBP221_36950.
(10) Lauroyl-KDO2-lipid IV(A) => KDO2-lipid A. Reaction R05075.

Further reactions
* Octadecanoyl-[acyl-carrier protein] + H. pylori KDO2-lipid IVA <=> Stearoyl-KDO2-lipid IVA + Acyl-carrier protein (R12193, EC 2.3.1.-). Catalysed by Kdo2-lipid IVA lauroyltransferase/acyltransferase: PBP221_00710, PBP221_36950.
* 3-Deoxy-D-manno-octulosonyl-lipid IV(A) + CMP-3-deoxy-D-manno-octulosonate <=> Di[3-deoxy-D-manno-octulosonyl]-lipid IV(A) + CMP (R06285, EC 2.4.99.13). Catalysed by 3-deoxy-D-manno-octulosonic-acid transferase: waaA.

Other genes on the map
* waaC (PBP221_07120): (GenBank) lipopolysaccharide heptosyltransferase I [K02841; EC 2.4.99.23]
* waaC (PBP221_24840): (GenBank) lipopolysaccharide heptosyltransferase I [K02841; EC 2.4.99.23]
* waaF (PBP221_04710): (GenBank) lipopolysaccharide heptosyltransferase II [K02843; EC 2.4.99.24]
